One subsystem of 2014_07_24_model (marichards/methanococcus), a genome-scale metabolic model of Methanococcus maripaludis S2: 5 reactions and 6 genes.
The model file names no subsystems; reactions are grouped by the subsystem or pathway that their identifiers have in BiGG, VMH, KEGG or MetaCyc, so a group may be only a fragment of its pathway.

reaction | equation | compartment | EC | gene rule | PMID
Sedoheptulose-7-phosphate:D-glyceraldehyde-3-phosphate | Sedoheptulose7-phosphate + Glyceraldehyde3-phosphate <-> D-Xylulose5-phosphate + ribose-5-phosphate | cytosol | 2.2.1.1 | 267377.1.peg.1113 or 267377.1.peg.1115 | -
D-Ribulose-5-phosphate 3-epimerase | D-Ribulose5-phosphate <-> D-Xylulose5-phosphate | cytosol | 5.1.3.1 | 267377.1.peg.1114 | -
ATP:D-ribose-5-phosphate pyrophosphotransferase | ATP + ribose-5-phosphate <-> AMP + PRPP | cytosol | 2.7.6.1 | 267377.1.peg.410 | -
D-Ribose-5-phosphate ketol-isomerase | ribose-5-phosphate <-> D-Ribulose5-phosphate | cytosol | 5.3.1.6 | 267377.1.peg.1189 | -
Sedoheptulose-7-phosphate:D-glyceraldehyde-3-phosphate | Sedoheptulose7-phosphate + Glyceraldehyde3-phosphate <-> D-fructose-6-phosphate + D-Erythrose4-phosphate | cytosol | 2.2.1.2 | 267377.1.peg.1308 | -

Subsystem: Pentose phosphate pathway